2014_11_19_rxns_removed (marichards/methanococcus): Pyrimidine metabolism
Organism: an organism or community that the file does not name
28 reactions and 24 genes.
The model file names no subsystems; reactions are grouped by the subsystem or pathway that their identifiers have in BiGG, VMH, KEGG or MetaCyc, so a group may be only a fragment of its pathway.

reaction | equation | compartment | EC | gene rule | PMID
rxn01678_c0: ATP:nucleoside-diphosphate phosphatransferase | ATP + dUDP <-> ADP + dUTP | cytosol | 2.7.4.6 | mmp0283 | -
rxn01519_c0: dUTP nucleotidohydrolase | H2O + dUTP -> PPi + dUMP | cytosol | 3.6.1.19, 3.6.1.23 | mmp1075 | -
rxn01520_c0: 5,10-Methylenetetrahydrofolate:dUMP C-methyltransferase | dUMP + 5-10-Methylenetetrahydrofolate -> dTMP + Dihydrofolate | cytosol | 2.1.1.45 | mmp1379 or mmp0986 | -
rxn01513_c0: ATP:dTMP phosphotransferase | ATP + dTMP <-> ADP + dTDP | cytosol | 2.7.4.12, 2.7.4.9 | mmp1034 | -
rxn01512_c0: ATP:nucleoside-diphosphate phosphatransferase | ATP + dTDP <-> ADP + TTP | cytosol | 2.7.4.6 | mmp0283 | -
rxn00717_c0: Cytosine aminohydrolase | H + H2O + Cytosine -> NH3 + Uracil | cytosol | 3.5.4.1 | mmp0869 | -
rxn00711_c0: UMP:pyrophosphate phosphoribosyltransferase | Uracil + PRPP -> PPi + UMP | cytosol | 2.4.2.9 | mmp0680 | -
rxn00119_c0: ATP:nucleoside-phosphate phosphotransferase | ATP + UMP -> ADP + UDP | cytosol | 2.7.4.4, 2.7.4.14, 2.7.4.22, 2.7.4.- | mmp0385 | -
rxn00776_c0: Uracil hydro-lyase (adding D-ribose 5-phosphate) | ribose-5-phosphate + Uracil -> H2O + Pseudouridine_5'-phosphate | cytosol | 4.2.1.70 | mmp0268 | -
rxn00117_c0: ATP:nucleoside-diphosphate phosphatransferase | ATP + UDP <-> ADP + UTP | cytosol | 2.7.4.6 | mmp0283 | -
rxn00410_c0: UTP:ammonia ligase(ADP-forming) | ATP + NH3 + UTP <-> 2 H + Phosphate + ADP + CTP | cytosol | 6.3.4.2 | mmp0893 | -
rxn00409_c0: ATP:nucleoside-diphosphate phosphatransferase | ATP + CDP <-> ADP + CTP | cytosol | 2.7.4.6 | mmp0283 | -
rxn05235_c0: Ribonucleotide reductase: CTP | Reduced thioredoxin + CTP -> Oxidized thioredoxin + H2O + dCTP | cytosol | 1.17.4.2 | mmp0227 | -
rxn01673_c0: ATP:nucleoside-diphosphate phosphatransferase | ATP + dCDP <-> ADP + dCTP | cytosol | 2.7.4.6 | mmp0283 | -
rxn05289_c0: TRDR | H + Oxidized thioredoxin + NADPH <-> Reduced thioredoxin + NADP | cytosol | 1.6.4.5, 1.8.1.9 | mmp0959 | -
rxn05236_c0: Ribonucleotide reductase: UTP | Reduced thioredoxin + UTP -> Oxidized thioredoxin + H2O + dUTP | cytosol | 1.17.4.2 | mmp0227 | -
rxn00412_c0: UTP:ammonia ligase(ADP-forming) | H2O + ATP + L-Glutamine + UTP -> 2 H + Phosphate + ADP + CTP + L-Glutamate | cytosol | 6.3.4.2 | mmp0893 | -
rxn00714_c0: P1,P4-Bis(5'-nucleosyl)-tetraphosphate nucleotidohydrolase | H2O + UppppU -> UMP + UTP | cytosol | 3.6.1.17 | mmp0331 | -
rxn01219_c0: ATP:CMP phosphotransferase | ATP + dCMP <-> ADP + dCDP | cytosol | 2.7.4.14 | mmp0626 | -
rxn01360_c0: (S)-Dihydroorotate:oxygen oxidoreductase | S-Dihydroorotate + O2 -> H2O2 + Orotate | cytosol | 1.3.3.1, 1.3.99.11 | mmp0439 and mmp0919 | -
rxn01362_c0: Orotidine-5'-phosphate:pyrophosphate phosphoribosyltransferase | PRPP + Orotate -> PPi + Orotidylic_acid | cytosol | 2.4.2.10 | mmp0079 or mmp1492 | -
rxn00710_c0: Orotidine-5'-phosphate carboxy-lyase | H + Orotidylic_acid -> CO2 + UMP | cytosol | 4.1.1.23 | mmp0602 | -
rxn00364_c0: ATP:CMP phosphotransferase | ATP + CMP <-> ADP + CDP | cytosol | 2.7.4.14 | mmp0626 | -
rxn01025_c0: 5-Methylcytosine aminohydrolase | H + H2O + 5-Methylcytosine -> NH3 + Thymine | cytosol | 3.5.4.1 | mmp0869 | -
rxn01465_c0: (S)-Dihydroorotate amidohydrolase | H2O + S-Dihydroorotate <-> H + N-Carbamoyl-L-aspartate | cytosol | 3.5.2.3 | mmp1009 | -
rxn00414_c0: Carbon-dioxide:L-glutamine amido-ligase (ADP-forming, | H2O + 2 ATP + H2CO3 + L-Glutamine -> H + Phosphate + 2 ADP + L-Glutamate + Carbamoylphosphate | cytosol | 6.3.5.5 | mmp1589 and mmp1013 | -
rxn01018_c0: Carbamoyl-phosphate:L-aspartate carbamoyltransferase | L-Aspartate + Carbamoylphosphate -> 2 H + Phosphate + N-Carbamoyl-L-aspartate | cytosol | 2.1.3.2 | mmp1104 or mmp1659 | -
rxn00707_c0: ITP:cytidine 5'-phosphotransferase | ITP + Cytidine <-> CMP + IDP | cytosol | 2.7.1.48 | mmp0626 | -